One subsystem of SRR9274690.asm1 (Gibbons-Lab/2021_microbiome_course_data), a genome-scale metabolic model of an organism or community that the file does not name: 10 reactions and 15 genes.
The model file names no subsystems; reactions are grouped by the subsystem or pathway that their identifiers have in BiGG, VMH, KEGG or MetaCyc, so a group may be only a fragment of its pathway.

1. (S)-alpha-hydroxyglutarate dehydrogenase, EC 1.1.1.272, 1.1.1.399
   (S)-2-Hydroxyglutarate + NAD+ <-> 2-Oxoglutarate + H+ + NADH  (cytosol)
   Genes: k141_60_22
   MetaNetX MNXR95630

2. Glycerate kinase, EC 2.7.1.165, 2.7.1.31
   ATP + (R)-Glycerate -> D-Glycerate 2-phosphate + ADP + H+  (cytosol)
   Genes: k141_88_88
   Rhea 27377, 27378; KEGG R08572; MetaNetX MNXR100329

3. Homoserine dehydrogenase  NADH   irreversible, EC 1.1.1.3
   L-Aspartate 4-semialdehyde + H+ + NADH -> L-Homoserine + NAD+  (cytosol)
   Genes: k141_72_11
   Rhea 15757, 15758; KEGG R01773; MetaNetX MNXR100735

4. Phosphoglycerate dehydrogenase, EC 1.1.1.95
   3-Phospho-D-glycerate + NAD+ -> 3-Phosphohydroxypyruvate + H+ + NADH  (cytosol)
   Genes: k141_60_22 or k141_70_68 or k141_83_92 or (k141_60_22 and k141_70_68)
   Rhea 12641, 12642; KEGG R01513; MetaNetX MNXR102527

5. Phosphoserine transaminase, EC 2.6.1.52
   3-Phosphohydroxypyruvate + L-Glutamate -> 2-Oxoglutarate + O-Phospho-L-serine  (cytosol)
   Genes: k141_83_297
   Rhea 14329, 14330; KEGG R04173; MetaNetX MNXR103225

6. Phosphoserine phosphatase (L-serine), EC 3.1.3.3
   H2O + O-Phospho-L-serine -> Phosphate + L-Serine  (cytosol)
   Genes: k141_16_32 or k141_83_152 or (k141_15_20 and k141_83_152)
   Rhea 21208, 21209; KEGG R00582; MetaNetX MNXR103260

7. Glycine hydroxymethyltransferase, reversible, EC 2.1.2.1
   L-Serine + 5,6,7,8-Tetrahydrofolate <-> Glycine + H2O + 5,10-Methylenetetrahydrofolate  (cytosol)
   Genes: k141_65_14
   Rhea 15481, 15482; KEGG R00945; MetaNetX MNXR100142

8. L-serine deaminase, EC 4.3.1.15, 4.3.1.17, 4.3.1.19
   L-Serine -> Ammonium + Pyruvate  (cytosol)
   Genes: k141_55_54 or k141_65_29
   Rhea 19169, 19170; KEGG R00220, R00223; MetaNetX MNXR104339

9. D-serine deaminase, EC 4.3.1.18
   D-Serine -> Ammonium + Pyruvate  (cytosol)
   Genes: k141_65_29
   Rhea 13977, 13978; KEGG R00221; MetaNetX MNXR104338

10. L-threonine dehydrogenase, EC 1.1.1.103
   NAD+ + L-Threonine -> L-2-Amino-3-oxobutanoate + H+ + NADH  (cytosol)
   Genes: k141_70_57 or k141_70_61 or k141_83_283
   Rhea 13161, 13162; KEGG R01465; MetaNetX MNXR103402

Genes: k141_60_22, k141_65_14, k141_88_88, k141_72_11, k141_70_68, k141_83_92, k141_83_297, k141_16_32, k141_83_152, k141_15_20, k141_65_29, k141_55_54, k141_70_57, k141_70_61, k141_83_283

Subsystem: Glycine and Serine Metabolism